One subsystem of CC (cumbof/muODE), a genome-scale metabolic model of an organism or community that the file does not name: 4 reactions and 3 genes.

1. oxaloacetate carboxy-lyase (pyruvate-forming), EC 4.1.1.112
   H+ + Oxaloacetate -> CO2 + Pyruvate  (cytosol)
   Genes: CP102277_1_1066 or CP102277_1_1229 or CP102277_1_1230

2. D-4-Hydroxy-2-oxoglutarate glyoxylate-lyase, EC 4.1.1.112
   (2R)-2-hydroxy-4-oxopentanedioate <-> Pyruvate + Glyoxalate  (cytosol)
   Genes: CP102277_1_1229 or CP102277_1_1230

3. 2-Hydroxyethylenedicarboxylate carboxy-lyase (pyruvate-forming), EC 4.1.1.112
   H+ + enol-Oxaloacetate -> CO2 + Pyruvate  (cytosol)
   Genes: CP102277_1_1229 or CP102277_1_1230

4. methyloxaloacetate carboxy-lyase (2-oxobutanoate-forming), EC 4.1.1.112
   H+ + Methyloxaloacetate -> CO2 + 2-Oxobutyrate  (cytosol)
   Genes: CP102277_1_1229 or CP102277_1_1230

Genes: CP102277_1_1066, CP102277_1_1229, CP102277_1_1230

Subsystem: methylgallate degradation